Path2Models BMID000000141614: Glycosphingolipid biosynthesis - ganglio series
Organism: Acetobacter pasteurianus IFO 3283-22
2 reactions and 1 gene.
The model assigns no subsystems; reactions are grouped by the KEGG pathway of their KEGG reaction, so a group may be only a fragment of its pathway. Arrows are two-way because the pipeline did not curate directions.

1. (N-Acetylneuraminyl)-galactosylglucosylceramide N-acetylgalactosaminyltransferase, EC 2.4.1.165, 2.4.1.92
   H(+) + UDP + beta-D-GalNAc-(1->4)-[alpha-Neu5Ac-(2->3)]-beta-D-Gal-(1->4)-beta-D-Glc-(1<->1')-Cer <=> UDP-N-acetyl-alpha-D-galactosamine + alpha-N-acetylneuraminyl-(2->3)-alpha-D-galactosyl-(1->4)-beta-D-glucosyl-(1<->1)-ceramide  (intracellular)
   Genes: APA22_04270
   KEGG R04584, R04615

2. N-Acetyl-D-galactosaminyl-(N-acetylneuraminyl)-D-galactosyl-D- glucosylceramide N-acetylhexosaminohydrolase, EC 3.2.1.52
   H2O + beta-D-GalNAc-(1->4)-[alpha-Neu5Ac-(2->3)]-beta-D-Gal-(1->4)-beta-D-Glc-(1<->1')-Cer <=> N-acetyl-D-galactosamine + alpha-N-acetylneuraminyl-(2->3)-alpha-D-galactosyl-(1->4)-beta-D-glucosyl-(1<->1)-ceramide  (intracellular)
   Genes: APA22_04270
   KEGG R04586, R06004